Terpenoid backbone biosynthesis in Staphylococcus aureus M0216
Subsystem of AGORA2 Staphylococcus aureus M0216, a genome-scale metabolic model of Staphylococcus aureus M0216, version 2.01. It holds 8 reactions and 5 genes.

- Glyceraldehyde 3-phosphate + proton + Pyruvate => Carbon dioxide + 1-deoxy-D-xylulose 5-phosphate in the cytosol. 1-deoxy-D-xylulose 5-phosphate synthase (EC 4.1.3.37), no gene assigned.
- 2-trans,6-trans,10-trans-geranylgeranyl diphosphate(3-) + Isopentenyl diphosphate => all-trans-Pentaprenyl diphosphate + Diphosphate in the cytosol. geranylgeranyltranstransferase (EC 2.5.1.81), encoded by UGG_RS08655 or UGG_RS08665.
- Isopentenyl diphosphate + all-trans-Pentaprenyl diphosphate => all-trans-Hexaprenyl diphosphate + Diphosphate in the cytosol. trans-pentaprenyltranstransferase (EC 2.5.1.90), encoded by UGG_RS08655 or UGG_RS08665.
- all-trans-Hexaprenyl diphosphate + Isopentenyl diphosphate => all-trans-Heptaprenyl diphosphate + Diphosphate in the cytosol. trans-hexaprenyltranstransferase (EC 2.5.1.30), encoded by UGG_RS08655 and UGG_RS08665.
- all-trans-Heptaprenyl diphosphate + Isopentenyl diphosphate => all-trans-Octaprenyl diphosphate + Diphosphate in the cytosol. all-trans-Heptaprenyltransferase (EC 2.5.1.90), no gene assigned.
- 2-C-methyl-D-erythritol 4-phosphate + CTP + proton => 4-(cytidine 5-diphospho)-2-C-methyl-D-erythritol + Diphosphate in the cytosol. 2-C-methyl-D-erythritol 4-phosphate cytidylyltransferase (EC 2.7.7.60), encoded by UGG_RS16190 or UGG_RS16210.
- 4-(cytidine 5-diphospho)-2-C-methyl-D-erythritol + ATP => 2-phospho-4-(cytidine 5-diphospho)-2-C-methyl-D-erythritol + ADP + proton in the cytosol. 4-(cytidine 5-diphospho)-2-C-methyl-D-erythritol kinase (EC 2.7.1.148), encoded by UGG_RS17255.
- Farnesyl diphosphate + 4 Isopentenyl diphosphate => all-trans-Heptaprenyl diphosphate + 4 Diphosphate in the cytosol. prenyl transferase (EC 2.5.1.30), no gene assigned.